Pathway: Biosynthesis of amino acids - Tardiphaga sp. vice278
KEGG pathway tarc01230
Organism: Tardiphaga sp. vice278 (Prokaryotes > Bacteria > Alphaproteobacteria > Tardiphaga)
Projected from a reference pathway through KEGG orthologs, so not all of it need apply to this organism.
Only part of this genome's gene assignments is listed here.
Class: Pathway map

## Arginine biosynthesis, ornithine => arginine (module M00844, complete in this genome)
Step 1: Carbamoyl phosphate + L-Ornithine => L-Citrulline. Carbamoyl phosphate + L-Ornithine <=> Orthophosphate + L-Citrulline (R01398, EC 2.1.3.3). Catalysed by ornithine carbamoyltransferase: argF (FNL53_00595).
Step 2: L-Citrulline + L-Aspartate => N-(L-Arginino)succinate. ATP + L-Citrulline + L-Aspartate <=> AMP + Diphosphate + N-(L-Arginino)succinate (R01954, EC 6.3.4.5). Catalysed by argininosuccinate synthase: argG (FNL53_02850).
Step 3: N-(L-Arginino)succinate => L-Arginine + Fumarate. N-(L-Arginino)succinate <=> Fumarate + L-Arginine (R01086, EC 4.3.2.1). Catalysed by argininosuccinate lyase: argH (FNL53_04585).

## Cysteine biosynthesis, serine => cysteine (module M00021, complete in this genome)
Step 1: L-Serine => O-Acetyl-L-serine. L-Serine + Acetyl-CoA <=> O-Acetyl-L-serine + CoA (R00586, EC 2.3.1.30). Catalysed by serine O-acetyltransferase: cysE (FNL53_18575).
Step 2: O-Acetyl-L-serine + Hydrogen sulfide => L-Cysteine. O-Acetyl-L-serine + Hydrogen sulfide <=> L-Cysteine + Acetate (R00897, EC 2.5.1.47). Catalysed by cysteine synthase: cysK (FNL53_16540).

## Serine biosynthesis, glycerate-3P => serine (module M00020, partly present)
Step 1: 3-Phospho-D-glycerate <=> 3-Phosphonooxypyruvate. 3-Phospho-D-glycerate + NAD+ <=> 3-Phosphonooxypyruvate + NADH + H+ (R01513, EC 1.1.1.95). Catalysed by D-3-phosphoglycerate dehydrogenase / 2-oxoglutarate reductase: FNL53_21595.
Step 2: 3-Phosphonooxypyruvate <=> O-Phospho-L-serine. Reaction R04173.
Step 3: O-Phospho-L-serine => L-Serine. O-Phospho-L-serine + H2O <=> L-Serine + Orthophosphate (R00582, EC 3.1.3.3). Catalysed by phosphoserine phosphatase: serB (FNL53_21030).

## Further reactions
* Pyruvate => (S)-2-Acetolactate. (S)-2-Acetolactate + CO2 <=> 2 Pyruvate (R00226, EC 2.2.1.6). Catalysed by acetolactate synthase I/II/III large subunit: FNL53_21020; acetolactate synthase I/III small subunit: ilvN (FNL53_21015).
* 2-Oxobutanoate => (S)-2-Aceto-2-hydroxybutanoate. Pyruvate + 2-Oxobutanoate <=> (S)-2-Aceto-2-hydroxybutanoate + CO2 (R08648, EC 2.2.1.6). Catalysed by acetolactate synthase I/II/III large subunit: FNL53_21020; acetolactate synthase I/III small subunit: ilvN.
* (2S,4S)-4-Hydroxy-2,3,4,5-tetrahydrodipicolinate => 2,3,4,5-Tetrahydrodipicolinate. 2,3,4,5-Tetrahydrodipicolinate + NAD+ + H2O <=> (2S,4S)-4-Hydroxy-2,3,4,5-tetrahydrodipicolinate + NADH + H+ (R04198, EC 1.17.1.8). Catalysed by 4-hydroxy-tetrahydrodipicolinate reductase: FNL53_02180.
* (2S,4S)-4-Hydroxy-2,3,4,5-tetrahydrodipicolinate => 2,3,4,5-Tetrahydrodipicolinate. 2,3,4,5-Tetrahydrodipicolinate + NADP+ + H2O <=> (2S,4S)-4-Hydroxy-2,3,4,5-tetrahydrodipicolinate + NADPH + H+ (R04199, EC 1.17.1.8). Catalysed by 4-hydroxy-tetrahydrodipicolinate reductase: FNL53_02180.
* 2,3,4,5-Tetrahydrodipicolinate => N-Succinyl-2-L-amino-6-oxoheptanedioate. Succinyl-CoA + 2,3,4,5-Tetrahydrodipicolinate + H2O <=> CoA + N-Succinyl-2-L-amino-6-oxoheptanedioate (R04365, EC 2.3.1.117). Catalysed by 2,3,4,5-tetrahydropyridine-2,6-dicarboxylate N-succinyltransferase: dapD (FNL53_25045).
* N-Succinyl-LL-2,6-diaminoheptanedioate => LL-2,6-Diaminoheptanedioate. N-Succinyl-LL-2,6-diaminoheptanedioate + H2O <=> Succinate + LL-2,6-Diaminoheptanedioate (R02734, EC 3.5.1.18). Catalysed by succinyl-diaminopimelate desuccinylase: dapE (FNL53_25050).
* L-Cystathionine => L-Homocysteine. L-Cystathionine + H2O <=> L-Homocysteine + Ammonia + Pyruvate (R01286, EC 4.4.1.13). Catalysed by cysteine-S-conjugate beta-lyase: metC (FNL53_16135).
* N-Acetyl-L-glutamate => N-Acetyl-L-glutamate 5-phosphate. ATP + N-Acetyl-L-glutamate <=> ADP + N-Acetyl-L-glutamate 5-phosphate (R02649, EC 2.7.2.8). Catalysed by acetylglutamate kinase: argB (FNL53_25035).
* N-Acetyl-L-glutamate 5-phosphate => N-Acetyl-L-glutamate 5-semialdehyde. N-Acetyl-L-glutamate 5-semialdehyde + Orthophosphate + NADP+ <=> N-Acetyl-L-glutamate 5-phosphate + NADPH + H+ (R03443, EC 1.2.1.38). Catalysed by N-acetyl-gamma-glutamyl-phosphate reductase: argC (FNL53_15240).
* D-Glyceraldehyde 3-phosphate <=> 3-Phospho-D-glyceroyl phosphate. D-Glyceraldehyde 3-phosphate + Orthophosphate + NAD+ <=> 3-Phospho-D-glyceroyl phosphate + NADH + H+ (R01061, EC 1.2.1.12). Catalysed by glyceraldehyde 3-phosphate dehydrogenase (phosphorylating): gap (FNL53_22655).
* Phosphoenolpyruvate => Pyruvate. ATP + Pyruvate <=> ADP + Phosphoenolpyruvate (R00200, EC 2.7.1.40). Catalysed by pyruvate kinase: pyk (FNL53_08860).
* (R)-2-Methylmalate => 2-Methylmaleate. (R)-2-Methylmalate <=> 2-Methylmaleate + H2O (R03896, EC 4.2.1.35). Catalysed by 3-isopropylmalate/(R)-2-methylmalate dehydratase small subunit: leuD (FNL53_02660).
* 2-Methylmaleate => D-erythro-3-Methylmalate. 2-Methylmaleate + H2O <=> D-erythro-3-Methylmalate (R03898, EC 4.2.1.35). Catalysed by 3-isopropylmalate/(R)-2-methylmalate dehydratase small subunit: leuD.
* D-erythro-3-Methylmalate => 2-Oxobutanoate. 2-Oxobutanoate + CO2 + NADH + H+ <=> D-erythro-3-Methylmalate + NAD+ (R00994, EC 1.1.1.85). Catalysed by 3-isopropylmalate dehydrogenase: leuB (FNL53_02695).
* L-Histidinol phosphate => L-Histidinol. L-Histidinol phosphate + H2O <=> L-Histidinol + Orthophosphate (R03013, EC 3.1.3.15). Catalysed by histidinol-phosphatase: hisN (FNL53_05070).
* alpha-Isopropylmalate => (2R,3S)-3-Isopropylmalate. (2R,3S)-3-Isopropylmalate <=> alpha-Isopropylmalate (R10170, EC 4.2.1.33). Catalysed by 3-isopropylmalate/(R)-2-methylmalate dehydratase small subunit: leuD.
* (2R,3S)-3-Isopropylmalate => 4-Methyl-2-oxopentanoate. (2R,3S)-3-Isopropylmalate + NAD+ <=> 4-Methyl-2-oxopentanoate + CO2 + NADH + H+ (R10052, EC 1.1.1.85). Catalysed by 3-isopropylmalate dehydrogenase: leuB.
* L-Glutamine => L-Glutamate. 2 L-Glutamate + NADP+ <=> L-Glutamine + 2-Oxoglutarate + NADPH + H+ (R00114, EC 1.4.1.13). Catalysed by glutamate synthase (NADPH) large chain: gltB (FNL53_05030).
* O-Phospho-L-serine => L-Cysteine. O-Phospho-L-serine + Hydrogen sulfide <=> L-Cysteine + Orthophosphate (R07274, EC 2.5.1.47). Catalysed by cysteine synthase: cysK.
* L-Histidinol => L-Histidine. L-Histidinol + 2 NAD+ + H2O <=> L-Histidine + 2 NADH + 2 H+ (R01158, EC 1.1.1.23). Catalysed by histidinol dehydrogenase: hisD (FNL53_03665).

## Modules complete in this genome
* Cysteine biosynthesis, serine => cysteine (M00021)
* Isoleucine biosynthesis, threonine => 2-oxobutanoate => isoleucine (M00570)
* Arginine biosynthesis, ornithine => arginine (M00844)
